Exchange and demand reactions in Lactiplantibacillus plantarum
Subsystem of Lactobacillus plantarum strain CIP104448 (Tjmoutinho/Lactobacillus), a genome-scale metabolic model of Lactiplantibacillus plantarum. It holds 97 reactions.

Boundary reactions, extracellular, both ways: H+; L-methionine R-oxide; Pb; Glycine; L-alanylglycine; ala-L-Thr-L; ala-L-glu-L; Salicin; Cd2+; GLUM; D-Fructose; Glycerol-3-phosphate; H2O; L-Glutamate; Na+; Cu2+; D-Mannitol; Cys-Gly; GLCN; NH3; Fe2+; Maltose; Glycerol; Gly-Met; Phosphate; L-Methionine; Choline sulfate; Zn2+; Choline; ala-L-asp-L; Sucrose; Dulcose; Gly-Phe; D-Serine; L-Serine; Xylose; D-Methionine; N-Acetyl-D-glucosamine; Butyro-betaine; Gly-Cys; Ursin; XAN; Gly-Gln; Allantoin; Riboflavin; Sorbitol; D-Alanine; L-Malate; 2-Oxoglutarate; Cytosine; Mg; D-Mannose; Thiamin; L-Lactate; L-Lysine; BET; Gly-Tyr; fe3; Mn2+; Co2+; ARSENOBETAINE; L-Methionine S-oxide; Hg2+; Ala-Leu; gly-asp-L; D-Glucose; TRHL; D-Ribose; HYXN; crotonobetaine; gly-pro-L; Gly-Leu; BIOT; O2; gly-glu-L; Ala-Gln; Uracil; L-Glutamine; met-L-ala-L; gly-asn-L; K+; Ala-His; CELB; CO2; L-Isoleucine; Sulfate; Spermidine; ocdca; Folate; Cl-; Lanosterol; Menaquinone 7; Heme; L-Valine; PAN; Ca2+.
Boundary reactions, cytosol, both ways: Biomass.